De Novo Triacylglycerol Biosynthesis TG(14:0/24:1(15Z)/18:1(11Z)) (SMP0167497, PW169166)

Organism: Rattus norvegicus
Category: Metabolite Pathway / Metabolic
Propagated by homology from SMP0016581

Reactions among these elements:
1. Dihydroxyacetone phosphate + NADH => Glycerol 3-phosphate + NAD; catalysed by Glycerol-3-phosphate dehydrogenase [NAD(+)], cytoplasmic
2. Tetradecanoyl-CoA  + Glycerol 3-phosphate => Coenzyme A + LysoPA(14:0/0:0); catalysed by Glycerol-3-phosphate acyltransferase (Gpat2), glycerol-3-phosphate acyltransferase
3. LysoPA(14:0/0:0) + Nervonoyl-CoA => Coenzyme A + PA(14:0/24:1(15Z)); catalysed by 1-Acyl-sn-glycerol-3-phosphate acyltransferase
4. PA(14:0/24:1(15Z)) + Water => DG(14:0/24:1(15Z)/0:0) + Phosphate; catalysed by Phosphatidate phosphatase
5. DG(14:0/24:1(15Z)/0:0) + cis-Vaccenoyl-CoA => TG(14:0/24:1(15Z)/18:1(11Z)) + Coenzyme A; catalysed by Diacylglycerol O-acyltransferase

Proteins:
Glycerol-3-phosphate dehydrogenase [NAD(+)], cytoplasmic (Gpd1, Q5I0F4)

Metabolites:
cis-Vaccenoyl-CoA; Coenzyme A; DG(14:0/24:1(15Z)/0:0); Dihydroxyacetone phosphate; Glycerol 3-phosphate; Hydrogen Ion; LysoPA(14:0/0:0); NAD; NADH; Nervonoyl-CoA; PA(14:0/24:1(15Z)); Phosphate; Tetradecanoyl-CoA ; TG(14:0/24:1(15Z)/18:1(11Z)); Water

Summary:
A triglyceride (TG, triacylglycerol, TAG, or triacylglyceride) is an ester derived from glycerol and three fatty acids. Triglycerides are the main constituents of body fat in humans and other animals, as well as vegetable fat. They are also present in the blood to enable the bidirectional transference of adipose fat and blood glucose from the liver, and are a major component of human skin oils. (Wikipedia) De novo biosynthesis of triglycerides is also known as the phosphatidic acid pathway, and it is mainly associated with the liver and adipose tissue. All membrane-localized enzymes are coloured dark green in the image. First, dihydroxyacetone phosphate (or glycerone phosphate) from glycolysis is used by the cytosolic enzyme glycerol-3-phosphate dehydrogenase [NAD(+)] to synthesize sn-glycerol 3-phosphate. Second, the mitochondrial outer membrane enzyme glycerol-3-phosphate acyltransferase esterifies an acyl-group to the sn-1 position of sn-glycerol 3-phosphate to form 1-acyl-sn-glycerol 3-phosphate (lysophosphatidic acid or LPA). The next three steps are localized to the endoplasmic reticulum membrane. The enzyme 1-acyl-sn-glycerol-3-phosphate acyltransferase converts LPA into phosphatidic acid (1,2-diacyl-sn-glycerol 3-phosphate) by esterifying an acyl-group to the sn-2 position of the glycerol backbone. Next, magnesium-dependent phosphatidate phosphatase catalyzes the conversion of phosphatidic acid into diacylglycerol. Last, the enzyme diacylglycerol O-acyltransferase synthesizes triacylglycerol from diacylglycerol and a fatty acyl-CoA.

References:
PMID 15057822, PMID 22673903